One subsystem of AGORA2 Escherichia coli KTE26, a genome-scale metabolic model of Escherichia coli KTE26, version 2.01: 4 reactions and 2 genes.

1. Coniferyl aldehyde:NADP oxidoreductase
   Coniferaldehyde + H2O + NADP+ <-> Ferulate + 2 H+ + NADPH  (cytosol)
   Genes: WP_001299679.1 or WEK_RS15865

2. Coniferyl aldehyde:NAD oxidoreductase
   Coniferaldehyde + H2O + NAD+ <-> Ferulate + 2 H+ + NADH  (cytosol)
   Genes: WP_001299679.1 or WEK_RS15865

3. sinapoyl aldehyde:NADP oxidoreductase
   H2O + NADP+ + Sinapaldehyde <-> 2 H+ + NADPH + Sinapate  (cytosol)
   Genes: WP_001299679.1 or WEK_RS15865

4. sinapoyl aldehyde:NAD oxidoreductase
   H2O + NAD+ + Sinapaldehyde <-> 2 H+ + NADH + Sinapate  (cytosol)
   Genes: WEK_RS15865 or WP_001299679.1

Subsystem: Phenylpropanoid biosynthesis